SRR9275516.asm1 (Gibbons-Lab/2021_microbiome_course_data): Folate Metabolism
Organism: an organism or community that the file does not name
13 reactions and 11 genes.
The model file names no subsystems; reactions are grouped by the subsystem or pathway that their identifiers have in BiGG, VMH, KEGG or MetaCyc, so a group may be only a fragment of its pathway.

- Folate + NADPH + H+ → 7,8-Dihydrofolate + NADP+ in the cytosol. Folate reductase (EC 1.5.1.3), encoded by k141_22_390. Rhea 31103, 31104; KEGG R02236; MetaNetX MNXR97400.
- ATP + Formate + 5,6,7,8-Tetrahydrofolate → 10-Formyltetrahydrofolate + ADP + Phosphate in the cytosol. Formate-tetrahydrofolate ligase (EC 6.3.4.3), encoded by k141_22_171 or k141_22_692. Rhea 20221, 20222; KEGG R00943; MetaNetX MNXR99672.
- H2O + 5,10-Methenyltetrahydrofolate ⇌ 10-Formyltetrahydrofolate + H+ in the cytosol. Methenyltetrahydrofolate cyclohydrolase (EC 1.5.1.15, 3.5.4.9), encoded by k141_22_171 or k141_22_692. Rhea 23700, 23701; KEGG R01655; MetaNetX MNXR101748.
- Glycine + NAD+ + 5,6,7,8-Tetrahydrofolate → CO2 + 5,10-Methylenetetrahydrofolate + NADH + Ammonium in the cytosol. Glycine Cleavage System (EC 1.4.4.2, 1.8.1.4, 2.1.2.10), encoded by k141_2_1 or (k141_13_172 and k141_2_1). Rhea 27758, 27759; KEGG R01221; MetaNetX MNXR100330.
- 5,10-Methylenetetrahydrofolate + NADP+ ⇌ 5,10-Methenyltetrahydrofolate + NADPH in the cytosol. Methylenetetrahydrofolate dehydrogenase (NADP) (EC 1.5.1.5), encoded by k141_22_171 or k141_22_692. Rhea 22812, 22813; KEGG R01220; MetaNetX MNXR101749.
- H2O + 5,10-Methenyltetrahydrofolate → 10-Formyltetrahydrofolate + H+ in the cytosol. Methenyltetrahydrofolate cyclohydrolase (EC 1.5.1.15, 3.5.4.9), encoded by k141_22_692. Rhea 23700, 23701; KEGG R01655; MetaNetX MNXR101748.
- H2O + 5,10-Methenyltetrahydrofolate → 5-Formyltetrahydrofolate + H+ in the cytosol. Tetrahydrofolate aminomethyltransferase (EC 2.1.2.10), encoded by k141_13_132. Rhea 34767, 34768; KEGG R02300; MetaNetX MNXR99614.
- 5-Formyltetrahydrofolate + ATP → ADP + 5,10-Methenyltetrahydrofolate + Phosphate in the cytosol. 5 formethyltetrahydrofolate cyclo ligase (EC 6.3.3.2), encoded by k141_22_293. Rhea 10488, 10489; KEGG R02301; MetaNetX MNXR99668.
- 5,10-Methylenetetrahydrofolate + NAD+ → 5,10-Methenyltetrahydrofolate + NADH in the cytosol. Methylenetetrahydrofolate dehydrogenase  NAD (EC 1.5.1.15), encoded by k141_22_692. Rhea 22892, 22893; KEGG R01218; MetaNetX MNXR101750.
- 2 H+ + 5,10-Methylenetetrahydrofolate + NADH → 5-Methyltetrahydrofolate + NAD+ in the cytosol. 5,10-methylenetetrahydrofolate reductase (NADH) (EC 1.5.1.20), encoded by k141_22_781. Rhea 19821, 19822; KEGG R07168; MetaNetX MNXR101751.
- 2 H+ + 5,10-Methylenetetrahydrofolate + NADPH → 5-Methyltetrahydrofolate + NADP+ in the cytosol. 5 10 methylenetetrahydrofolatereductase  NADPH (EC 1.5.1.20), encoded by k141_22_781. Rhea 19817, 19818; KEGG R01224; MetaNetX MNXR101752.
- 2 Amino 4 hydroxy 6 hydroxymethyl 7 8 dihydropteridine + ATP → 2 Amino 4 hydroxy 6 hydroxymethyl 7 8 dihydropteridine diphosphate + AMP + H+ in the cytosol. 2-amino-4-hydroxy-6-hydroxymethyldihydropteridine diphosphokinase, encoded by k141_22_410 or k141_22_412. MetaNetX MNXR138523.
- 2 Amino 4 hydroxy 6 hydroxymethyl 7 8 dihydropteridine diphosphate + 4-Aminobenzoate → Dihydropteroate + Diphosphate in the cytosol. Dihydropteroate synthase (EC 2.5.1.15), encoded by k141_22_411. MetaNetX MNXR143108.

Genes: k141_22_411, k141_22_390, k141_22_293, k141_22_171, k141_22_692, k141_2_1, k141_13_172, k141_22_410, k141_22_412, k141_22_781, k141_13_132